Cardiolipin Biosynthesis CL(i-12:0/a-15:0/18:0/18:0) (SMP0362042, PW367871)

Organism: Homo sapiens
Category: Metabolite Pathway / Metabolic

Summary
Cardiolipin (CL) is an important component of the inner mitochondrial membrane where it constitutes about 20% of the total lipid composition. It is essential for the optimal function of numerous enzymes that are involved in mitochondrial energy metabolism (Wikipedia). Cardiolipin biosynthesis occurs mainly in the mitochondria, but there also exists an alternative synthesis route for CDP-diacylglycerol that takes place in the endoplasmic reticulum. This second route may supplement this pathway. All membrane-localized enzymes are coloured dark green in the image. First, dihydroxyacetone phosphate (or glycerone phosphate) from glycolysis is used by the cytosolic enzyme glycerol-3-phosphate dehydrogenase [NAD(+)] to synthesize sn-glycerol 3-phosphate. Second, the mitochondrial outer membrane enzyme glycerol-3-phosphate acyltransferase esterifies an acyl-group to the sn-1 position of sn-glycerol 3-phosphate to form 1-acyl-sn-glycerol 3-phosphate (lysophosphatidic acid or LPA). Third, the enzyme 1-acyl-sn-glycerol-3-phosphate acyltransferase converts LPA into phosphatidic acid (PA or 1,2-diacyl-sn-glycerol 3-phosphate) by esterifying an acyl-group to the sn-2 position of the glycerol backbone. PA is then transferred to the inner mitochondrial membrane to continue cardiolipin synthesis. Fourth, magnesium-dependent phosphatidate cytidylyltransferase catalyzes the conversion of PA into CDP-diacylglycerol. Fifth, CDP-diacylglycerol--glycerol-3-phosphate 3-phosphatidyltransferase synthesizes phosphatidylglycerophosphate (PGP). Sixth, phosphatidylglycerophosphatase and protein-tyrosine phosphatase dephosphorylates PGP to form phosphatidylglycerol (PG). Last, cardiolipin synthase catalyzes the synthesis of cardiolipin by transferring a phosphatidyl group from a second CDP-diacylglycerol to PG. It requires a divalent metal cation cofactor.

Proteins
Glycerol-3-phosphate dehydrogenase [NAD(+)], cytoplasmic (GPD1, P21695); 1-Acyl-sn-glycerol-3-phosphate acyltransferase epsilon (AGPAT5, Q9NUQ2); Phosphatidate cytidylyltransferase 2 (CDS2, O95674); CDP-diacylglycerol--glycerol-3-phosphate 3-phosphatidyltransferase, mitochondrial (PGS1, Q32NB8); Phosphatidylglycerophosphatase and protein-tyrosine phosphatase 1 (PTPMT1, Q8WUK0); Cardiolipin synthase (CRLS1, Q9UJA2); Glycerol-3-phosphate acyltransferase

Genes in the diagram
GPAM

Metabolites
Anteisopentadecanoyl-CoA; CDP-DG(18:0/18:0); CDP-DG(i-12:0/a-15:0); Coenzyme A; Cytidine monophosphate; Cytidine triphosphate; Dihydroxyacetone phosphate; Glycerol 3-phosphate; Hydrogen Ion; Isododecanoyl-CoA; LysoPA(i-12:0/0:0); NAD; NADH; PA(i-12:0/a-15:0); PG(16:0/16:0); PGP(i-12:0/a-15:0); Phosphate; Pyrophosphate; Water

Reactions among these elements
1. Dihydroxyacetone phosphate + NADH => Glycerol 3-phosphate + NAD; enzyme: Glycerol-3-phosphate dehydrogenase [NAD(+)], cytoplasmic (GPD1)
2. Isododecanoyl-CoA + Glycerol 3-phosphate => Coenzyme A + LysoPA(i-12:0/0:0); enzyme: Glycerol-3-phosphate acyltransferase (GPAM)
3. LysoPA(i-12:0/0:0) + Anteisopentadecanoyl-CoA => PA(i-12:0/a-15:0) + Coenzyme A; enzyme: 1-Acyl-sn-glycerol-3-phosphate acyltransferase epsilon (AGPAT5)
4. Cytidine triphosphate + PA(i-12:0/a-15:0) => Pyrophosphate + CDP-DG(i-12:0/a-15:0); enzyme: Phosphatidate cytidylyltransferase 2 (CDS2)
5. CDP-DG(i-12:0/a-15:0) + Glycerol 3-phosphate => PGP(i-12:0/a-15:0) + Cytidine monophosphate; enzyme: CDP-diacylglycerol--glycerol-3-phosphate 3-phosphatidyltransferase, mitochondrial (PGS1)

References
PMID 16678169, PMID 21173190, PMID 22409430, PMID 16460752, PMID 24549054, PMID 7772607, PMID 14702039, PMID 17974005